262209.27 (emmamglass/ProbioticsAndWomensHealth): Biotin metabolism
Organism: Janibacter melonis
4 reactions and 6 genes.
The model file names no subsystems; reactions are grouped by the subsystem or pathway that their identifiers have in BiGG, VMH, KEGG or MetaCyc, so a group may be only a fragment of its pathway.
The model names genes by KEGG entries, such as slq:M495_05960. These are probably homologs, not this organism's own genes.

reaction | equation | compartment | EC | gene rule | PMID
rxn16385_c: S-Adenosyl-L-Methionine:Malonyl-Coa O-Methyltransferase | Malonyl-CoA + S-Adenosyl-L-methionine <-> Malonyl-CoA methyl ester + S-Adenosyl-homocysteine | cytosol | 2.1.1.197 | slq:M495_05960 or tci:A7K98_06405 or sok:D0B54_02900 | -
rxn00792_c: Biotin:CoA ligase (AMP-forming) | BIOT + ATP -> Biotinyl-5-AMP + PPi | cytosol | 6.2.1.11, 6.3.4.10, 6.3.4.11 | jme:EEW87_003820 or wci:WS105_0555 | -
rxn06864_c: Biotinyl-5'-AMP:apo-[carboxylase] ligase (AMP-forming) | Apo-[carboxylase] + Biotinyl-5-AMP <-> Holo-[carboxylase] + AMP + 2 H+ | cytosol | 6.3.4.10, 6.3.4.11, 6.3.4.15 | jme:EEW87_003820 or wci:WS105_0555 | -
rxn27785_c: 7,8-Diaminononanoate:carbon-dioxide cyclo-ligase | 7-8-Diaminononanoate + ATP + CO2 -> Dethiobiotin + ADP + Phosphate + 3 H+ | cytosol | 6.3.3.3 | sgl:SG1466 | -